Cardiolipin Biosynthesis CL(15:0/17:0/i-18:0/22:0) (SMP0205072)

Organism: Homo sapiens
Category: Metabolite Pathway / Metabolic

Description:
Cardiolipin (CL) is an important component of the inner mitochondrial membrane where it constitutes about 20% of the total lipid composition. It is essential for the optimal function of numerous enzymes that are involved in mitochondrial energy metabolism (Wikipedia). Cardiolipin biosynthesis occurs mainly in the mitochondria, but there also exists an alternative synthesis route for CDP-diacylglycerol that takes place in the endoplasmic reticulum. This second route may supplement this pathway. All membrane-localized enzymes are coloured dark green in the image. First, dihydroxyacetone phosphate (or glycerone phosphate) from glycolysis is used by the cytosolic enzyme glycerol-3-phosphate dehydrogenase [NAD(+)] to synthesize sn-glycerol 3-phosphate. Second, the mitochondrial outer membrane enzyme glycerol-3-phosphate acyltransferase esterifies an acyl-group to the sn-1 position of sn-glycerol 3-phosphate to form 1-acyl-sn-glycerol 3-phosphate (lysophosphatidic acid or LPA). Third, the enzyme 1-acyl-sn-glycerol-3-phosphate acyltransferase converts LPA into phosphatidic acid (PA or 1,2-diacyl-sn-glycerol 3-phosphate) by esterifying an acyl-group to the sn-2 position of the glycerol backbone. PA is then transferred to the inner mitochondrial membrane to continue cardiolipin synthesis. Fourth, magnesium-dependent phosphatidate cytidylyltransferase catalyzes the conversion of PA into CDP-diacylglycerol. Fifth, CDP-diacylglycerol--glycerol-3-phosphate 3-phosphatidyltransferase synthesizes phosphatidylglycerophosphate (PGP). Sixth, phosphatidylglycerophosphatase and protein-tyrosine phosphatase dephosphorylates PGP to form phosphatidylglycerol (PG). Last, cardiolipin synthase catalyzes the synthesis of cardiolipin by transferring a phosphatidyl group from a second CDP-diacylglycerol to PG. It requires a divalent metal cation cofactor.

References:
PMID 16678169, PMID 21173190, PMID 22409430, PMID 16460752, PMID 24549054, PMID 7772607, PMID 14702039, PMID 17974005